One subsystem of bin78.mdl (vicru93/Community-scale-metabolic-modelling-in-AD), a genome-scale metabolic model of an organism or community that the file does not name: 12 reactions and 11 genes.
The model file names no subsystems; reactions are grouped by the subsystem or pathway that their identifiers have in BiGG, VMH, KEGG or MetaCyc, so a group may be only a fragment of its pathway.

- ATP + 6-hydroxymethyl dihydropterin -> AMP + H+ + 2-Amino-4-hydroxy-6-hydroxymethyl-7-8-dihydropteridinediphosphate in the cytosol. ATP:2-amino-4-hydroxy-6-hydroxymethyl-7,8-dihydropteridine 6'-pyrophosphotransferase (EC 2.7.6.3), encoded by bin78.fa_assembly.RAST.CDS.1568 and bin78.fa_assembly.RAST.CDS.1568_mRNA.
- ABEE + 2-Amino-4-hydroxy-6-hydroxymethyl-7-8-dihydropteridinediphosphate -> PPi + H+ + Dihydropteroate in the cytosol. 2-amino-4-hydroxy-6-hydroxymethyl-7,8-dihydropteridine-diphosphate:4-aminobenzoate 2-amino-4-hydroxydihydropteridine-6-methenyltransferase (EC 2.5.1.15), encoded by (bin78.fa_assembly.RAST.CDS.1065_mRNA and bin78.fa_assembly.RAST.CDS.1065) or (bin78.fa_assembly.RAST.CDS.1568 and bin78.fa_assembly.RAST.CDS.1568_mRNA).
- ABEE + 6-hydroxymethyl dihydropterin <-> H2O + Dihydropteroate in the cytosol. 2-amino-4-hydroxy-6-hydroxymethyl-7,8-dihydropteridine:4-aminobenzoate 2-amino-4-hydroxydihydropteridine-6-methenyltransferase (EC 2.5.1.15), encoded by (bin78.fa_assembly.RAST.CDS.1065_mRNA and bin78.fa_assembly.RAST.CDS.1065) or (bin78.fa_assembly.RAST.CDS.1568 and bin78.fa_assembly.RAST.CDS.1568_mRNA).
- ATP + L-Glutamate + Dihydropteroate -> ADP + Phosphate + H+ + Dihydrofolate in the cytosol. 7,8-dihydropteroate:L-glutamate ligase (ADP-forming) (EC 6.3.2.12, 6.3.2.17), encoded by bin78.fa_assembly.RAST.CDS.606.
- L-Glutamine + Chorismate <-> L-Glutamate + ADC in the cytosol. chorismate:L-glutamine aminotransferase (EC 2.6.1.85), encoded by bin78.fa_assembly.RAST.CDS.1150 and bin78.fa_assembly.RAST.CDS.1149.
- ATP + L-Glutamate + Tetrahydrofolate -> ADP + Phosphate + H+ + THF-L-glutamate in the cytosol. Tetrahydrofolate:L-glutamate gamma-ligase (ADP-forming) (EC 6.3.2.17), encoded by bin78.fa_assembly.RAST.CDS.606.
- ADC -> Pyruvate + H+ + ABEE in the cytosol. 4-amino-4-deoxychorismate pyruvate-lyase (EC 4.1.3.38), encoded by bin78.fa_assembly.RAST.CDS.1149.
- H2O + GTP -> Formamidopyrimidine nucleoside triphosphate in the cytosol. GTP 8,9-hydrolase (EC 3.5.4.16), encoded by bin78.fa_assembly.RAST.CDS.297.
- H2O + Formamidopyrimidine nucleoside triphosphate <-> Formate + H+ + 2,5-Diaminopyrimidine nucleoside triphosphate in the cytosol. formamidopyrimidine nucleoside triphosphate amidohydrolase (EC 3.5.4.16), encoded by bin78.fa_assembly.RAST.CDS.297.
- 2,5-Diaminopyrimidine nucleoside triphosphate <-> 2,5-Diamino-6-(5'-triphosphoryl-3',4'-trihydroxy-2'-oxopentyl)- amino-4-oxopyrimidine in the cytosol. 2,5-Diaminopyrimidine nucleoside triphosphate mutase (EC 3.5.4.16), encoded by bin78.fa_assembly.RAST.CDS.297.
- 2,5-Diamino-6-(5'-triphosphoryl-3',4'-trihydroxy-2'-oxopentyl)- amino-4-oxopyrimidine -> H2O + 7,8-Dihydroneopterin 3'-triphosphate in the cytosol. 2-Amino-4-hydroxy-6-(erythro-1,2,3-trihydroxypropyl) dihydropteridine triphosphate hydrolase (EC 3.5.4.16), encoded by bin78.fa_assembly.RAST.CDS.297 or bin78.fa_assembly.RAST.CDS.1422.
- H+ + 2-amino-4-oxo-3,4,5,6,7,8-hexahydropteridine-6-carboxylate -> NH3 + 2-amino-4-oxo-4,7-dihydro-3H-pyrrolo[2,3-d]pyrimidine-5-carboxylate in the cytosol. 6-carboxy-5,6,7,8-tetrahydropterin ammonia-lyase (EC 4.3.99.3), encoded by bin78.fa_assembly.RAST.CDS.278_mRNA and bin78.fa_assembly.RAST.CDS.278.

Genes: bin78.fa_assembly.RAST.CDS.1065_mRNA, bin78.fa_assembly.RAST.CDS.1065, bin78.fa_assembly.RAST.CDS.1568, bin78.fa_assembly.RAST.CDS.1568_mRNA, bin78.fa_assembly.RAST.CDS.297, bin78.fa_assembly.RAST.CDS.1422, bin78.fa_assembly.RAST.CDS.1149, bin78.fa_assembly.RAST.CDS.1150, bin78.fa_assembly.RAST.CDS.606, bin78.fa_assembly.RAST.CDS.278_mRNA, bin78.fa_assembly.RAST.CDS.278

Subsystem: Folate biosynthesis